One subsystem of Path2Models BMID000000142561, a genome-scale metabolic model of Chlamydia psittaci Mat116: 1 reaction and 1 gene.
The model assigns no subsystems; reactions are grouped by the KEGG pathway of their KEGG reaction, so a group may be only a fragment of its pathway. Arrows are two-way because the pipeline did not curate directions.

reaction | equation | compartment | EC | gene rule | PMID
5,10-Methylenetetrahydrofolate:glycine hydroxymethyltransferase | (6R)-5,10-methylenetetrahydrofolate + H2O + glycine <=> L-serine + (6S)-5,6,7,8-tetrahydrofolate | intracellular | 2.1.2.1 | AO9_01205 | -

Subsystem: Cyanoamino acid metabolism